One subsystem of Generated by homology with MetaCyc database (JunGeng/Microbiota-D3), a genome-scale metabolic model of Ligilactobacillus salivarius UCC118: 3 reactions and 3 genes.

reaction | equation | compartment | EC | gene rule | PMID
adenine phosphoribosyltransferase | adenine + 5-phospho-alpha-D-ribose 1-diphosphate → AMP + diphosphate | system | 2.4.2.7 | YP_535981.1 | -
adenine deaminase | adenine + H+ + H2O → ammonium + hypoxanthine | system | 3.5.4.2 | YP_535822.1 | -
hypoxanthine phosphoribosyltransferase | hypoxanthine + 5-phospho-alpha-D-ribose 1-diphosphate → IMP + diphosphate | system | 2.4.2.8 | YP_536242.1 | -

Genes: YP_536242.1, YP_535981.1, YP_535822.1

Subsystem: adenine salvage